One subsystem of SRR9220158.asm1 (Gibbons-Lab/2021_microbiome_course_data), a genome-scale metabolic model of an organism or community that the file does not name: 3 reactions and 5 genes.
The model file names no subsystems; reactions are grouped by the subsystem or pathway that their identifiers have in BiGG, VMH, KEGG or MetaCyc, so a group may be only a fragment of its pathway.

1. FORMATE-DEHYDROGENASE-NADP+-RXN
   Formate + NADP+ -> CO2 + NADPH  (cytosol)
   Genes: k141_17_24 or k141_24_23

2. NADH dehydrogenase (ubiquinone-8 & 3.5 protons), EC 1.6.5.3
   4.5 H+ [cytosol] + NADH [cytosol] + Ubiquinone-8 [cytosol] -> 3.5 H+ [extracellular space] + NAD+ [cytosol] + Ubiquinol-8 [cytosol]
   Genes: k141_147_136

3. Succinyl-coA reductase (NADPH), EC 1.2.1.76
   H+ + NADPH + Succinyl-CoA <-> CoA + NADP+ + Succinic semialdehyde  (cytosol)
   Genes: k141_114_338 or k141_19_20

Subsystem: Oxidoreduction of electron transfer metabolites